Arnold2014 (HAHerrmann/FluxSamplingComparison): genome-scale metabolic model of Arabidopsis thaliana
File Arnold2014.xml in the GitHub repository HAHerrmann/FluxSamplingComparison.

The model has 549 reactions, 407 metabolites and 633 genes. Metabolites by compartment: chloroplast 178, cytosol 122, mitochondrion 71, peroxisome 34, lumen 1, intermembraneSpace 1.

Subsystems (reactions, genes):
- transport: 124, 0
- export: 89, 0
- nucleotide metabolism: 20, 21
- pyruvate metabolism: 19, 24
- proline synthesis: 13, 7
- photorespiration: 11, 29
- histidine synthesis: 10, 11
- IMP synthesis: 10, 12
- starch degradation: 8, 10
- glycolysis: 8, 28
- import: 8, 0
- Shikimate pathway: 7, 10
- arginine synthesis: 7, 8
- glutamate synthesis: 7, 9
- glycine synthesis: 7, 17
- lysine synthesis: 7, 11
- starch synthesis: 6, 15
- cysteine synthesis: 6, 13
- isoleucine synthesis: 6, 9
- leucine synthesis: 6, 14
- methionine synthesis: 6, 13
- tryptophan synthesis: 6, 15
- light reactions: 5, 55
- Calvin-Benson cycle: 5, 19
- tricarboxylic acid cycle: 5, 16
- pentose phosphate pathway: 5, 15
- aspartate synthesis: 5, 11
- glutamate degradation: 5, 12
- proline degradation: 5, 3
- UMP synthesis: 5, 4
- Calvin-Benson cycle, glycolysis: 4, 13
- Calvin-Benson cycle, pentose phosphate pathway: 4, 6
- sucrose synthesis: 4, 6
- gluconeogenesis, glycolysis: 4, 12
- tricarboxylic acid cycle, glyoxylate cycle: 4, 8
- oxidative phosphorylation: 4, 66
- ADN salvage: 4, 10
- sulfur assimilation: 4, 11
- leucine synthesis, valine synthesis: 4, 4
- biomass reaction: 4, 0
- sucrose synthesis, gluconeogenesis, glycolysis: 3, 10
- sucrose degradation: 3, 10
- cellulose synthesis: 3, 10
- gluconeogenesis: 3, 11
- pyruvate decarboxylation: 3, 7
- pyrophosphate recycling: 3, 9
- THF recycling: 3, 4
- nitrate assimilation: 3, 4
- alanine synthesis: 3, 4
- glutamine synthesis: 3, 7
- methionine synthesis, threonine synthesis: 3, 4
- serine synthesis: 3, 6
- GMP synthesis: 3, 5
- maintenance: 3, 0
- trehalose synthesis: 2, 13
- photorespiration, glycine synthesis: 2, 4
- actyl-coenzyme A synthesis: 2, 7
- fatty acid synthesis: 2, 7
- carbon fixation: 2, 14
- methionine synthesis, THF recycling: 2, 10
- phenylalanine synthesis, tyrosine synthesis: 2, 4
- AMP synthesis: 2, 4
- starch degradation, sucrose degradation: 1, 1
- sucrose synthesis, sucrose degradation, gluconeogenesis: 1, 3
- sucrose synthesis, sucrose degradation: 1, 3
- sucrose synthesis, sucrose degradation, pyrophosphate recycling: 1, 2
- pyruvate decarboxylation, tricarboxylic acid cycle: 1, 3
- tricarboxylic acid cycle, oxidative phosphorylation: 1, 12
- PRPP synthesis: 1, 4
- TRX recycling: 1, 4
- arginine synthesis, UMP synthesis: 1, 2
- arginine synthesis, IMP synthesis, AMP synthesis: 1, 1
- asparagine synthesis, lysine synthesis, methionine synthesis: 1, 3
- isoleucine synthesis, leucine synthesis, valine synthesis: 1, 2
- lysine synthesis, methionine synthesis, threonine synthesis: 1, 6
- phenylalanine synthesis: 1, 6
- serine racemization: 1, 1
- threonine synthesis: 1, 3
- tyrosine synthesis: 1, 1
- valine synthesis: 1, 3
- CTP synthesis: 1, 5
- im-/export: 1, 0

Biomass reaction Carbon limiting biomass: 227.347 Starch, X+2 glucose units [chloroplast] + 2.27742 Maltose [cytosol] + 33.8494 Glucose [cytosol] + 0.58559 Adenosine triphosphate [cytosol] + 0.61307 Uridine triphosphate [cytosol] + 45.3982 Sucrose [cytosol] + 14.7742 Fructose [cytosol] + 1.15818 Trehalose [cytosol] + 363.883 Cellulose, 2 repeat units [cytosol] + 1.30199 Succinate [mitochondrion] + 77.5839 Fumarate [mitochondrion] + 38.112 Malate [mitochondrion] + 0.31189 Shikimate [chloroplast] + 779.97 Malonyl-acyl-carrier-protein [chloroplast] + 14.6073 Ornithine [chloroplast] + 45.7267 Glutamine [cytosol] + 90.6841 Aspartate [cytosol] + 103.376 Glutamate [cytosol] + 61.8204 Asparagine [cytosol] + 132.782 Serine [cytosol] + 27.9121 Cysteine [cytosol] + 0.15305 GABA, 4-Aminobutyrate [cytosol] + 125.429 Threonine [cytosol] + 245.77 Glycine [cytosol] + 30.3798 Methionine [cytosol] + 5.53164 Urea [mitochondrion] + 96.8832 Proline [cytosol] + 0.49638 Cytidine triphosphate [cytosol] + 0.40478 Guanosine triphosphate [cytosol] + 0.68091 2-Deoxyadenosine 5-triphosphate [cytosol] + 0.40366 2-Deoxycytidine 5-triphosphate [cytosol] + 0.37141 2-Deoxyguanosine 5-triphosphate [cytosol] + 0.69281 2-Deoxythymidine 5-triphosphate [cytosol] + 207.461 Alanine [cytosol] + 64.1977 Arginine [cytosol] + 92.8976 Lysine [cytosol] + 29.8197 Histidine [cytosol] + 80.5717 Isoleucine [cytosol] + 142.422 Leucine [cytosol] + 59.6508 Phenylalanine [cytosol] + 15.0859 Tryptophan [cytosol] + 42.3346 Tyrosine [cytosol] + 131.213 Valine [cytosol] => 2673.89 H+, proton [chloroplast] + 779.97 Acyl-carrier protein [chloroplast]

Biomass reaction Nitrogen limiting biomass: 335.543 Starch, X+2 glucose units [chloroplast] + 5.37965 Maltose [cytosol] + 23.5392 Glucose [cytosol] + 0.62086 Adenosine triphosphate [cytosol] + 0.65 Uridine triphosphate [cytosol] + 87.0151 Sucrose [cytosol] + 10.6691 Fructose [cytosol] + 2.82436 Trehalose [cytosol] + 363.883 Cellulose, 2 repeat units [cytosol] + 1.62992 Succinate [mitochondrion] + 11.5874 Fumarate [mitochondrion] + 10.8986 Malate [mitochondrion] + 0.19059 Shikimate [chloroplast] + 826.957 Malonyl-acyl-carrier-protein [chloroplast] + 9.64682 Ornithine [chloroplast] + 84.1204 Glutamine [cytosol] + 154.489 Aspartate [cytosol] + 176.895 Glutamate [cytosol] + 110.85 Asparagine [cytosol] + 224.023 Serine [cytosol] + 47.3624 Cysteine [cytosol] + 0.58323 GABA, 4-Aminobutyrate [cytosol] + 204.616 Threonine [cytosol] + 415.158 Glycine [cytosol] + 51.8182 Methionine [cytosol] + 10.3653 Urea [mitochondrion] + 164.003 Proline [cytosol] + 0.52628 Cytidine triphosphate [cytosol] + 0.42916 Guanosine triphosphate [cytosol] + 0.72193 2-Deoxyadenosine 5-triphosphate [cytosol] + 0.42798 2-Deoxycytidine 5-triphosphate [cytosol] + 0.39378 2-Deoxyguanosine 5-triphosphate [cytosol] + 0.73455 2-Deoxythymidine 5-triphosphate [cytosol] + 351.016 Alanine [cytosol] + 142.535 Arginine [cytosol] + 159.107 Lysine [cytosol] + 50.5994 Histidine [cytosol] + 136.842 Isoleucine [cytosol] + 241.743 Leucine [cytosol] + 101.656 Phenylalanine [cytosol] + 26.6481 Tryptophan [cytosol] + 71.7365 Tyrosine [cytosol] + 222.618 Valine [cytosol] => 5581.92 H+, proton [chloroplast] + 826.957 Acyl-carrier protein [chloroplast]